One subsystem of EMBL GEMs Rickettsia tamurae, a genome-scale metabolic model of Rickettsia tamurae: 16 reactions and 2 genes.
The model file names no subsystems; reactions are grouped by the subsystem or pathway that their identifiers have in BiGG, VMH, KEGG or MetaCyc, so a group may be only a fragment of its pathway.

1. 3 Hydroxyacyl ACPCoA Transacylase
   (R)-3-Hydroxyhexanoyl-[acyl-carrier protein] + CoA <=> Acyl carrier protein + (R)-Hydroxyhexanoyl-CoA  (cytosol)

2. PHAPC60
   (R)-Hydroxyhexanoyl-CoA + Medium-chain length Polyhydroxyalkanoate growing. => CoA + C6:0-Medium-chain length Polyhydroxyalkanoate  (cytosol)
   Genes: WP_084686851.1

3. DPHAPC60
   CoA + C6:0-Medium-chain length Polyhydroxyalkanoate => (R)-Hydroxyhexanoyl-CoA + Medium-chain length Polyhydroxyalkanoate growing.  (cytosol)

4. 3R  3 Hydroxyacyl CoANADP oxidoreductase, EC 1.1.1.36
   3-Oxohexanoyl-CoA + H+ + NADPH <=> NADP+ + (R)-Hydroxyhexanoyl-CoA  (cytosol)
   Genes: WP_032139232.1

5. PHAPC100
   (R)-Hydroxydecanoyl-CoA + Medium-chain length Polyhydroxyalkanoate growing. => CoA + C10:0-Medium-chain length Polyhydroxyalkanoate.  (cytosol)
   Genes: WP_084686851.1

6. DPHAPC100
   CoA + C10:0-Medium-chain length Polyhydroxyalkanoate. => (R)-Hydroxydecanoyl-CoA + Medium-chain length Polyhydroxyalkanoate growing.  (cytosol)

7. PHAPC120
   (R)-3-Hydroxydodecanoyl-CoA + Medium-chain length Polyhydroxyalkanoate growing. => CoA + C12:0-Medium-chain length Polyhydroxyalkanoate.  (cytosol)
   Genes: WP_084686851.1

8. DPHAPC120
   CoA + C12:0-Medium-chain length Polyhydroxyalkanoate. => (R)-3-Hydroxydodecanoyl-CoA + Medium-chain length Polyhydroxyalkanoate growing.  (cytosol)

9. PHAPC121
   (R)-Hydroxydodecanoyl-5-en-CoA + Medium-chain length Polyhydroxyalkanoate growing. => CoA + C12:1-Medium-chain length Polyhydroxyalkanoate.  (cytosol)
   Genes: WP_084686851.1

10. DPHAPC121
   CoA + C12:1-Medium-chain length Polyhydroxyalkanoate. => (R)-Hydroxydodecanoyl-5-en-CoA + Medium-chain length Polyhydroxyalkanoate growing.  (cytosol)

11. PHAPC140
   (R)-3-hydroxytetradecanoyl-coa + Medium-chain length Polyhydroxyalkanoate growing. => CoA + C14:0-Medium-chain length Polyhydroxyalkanoate.  (cytosol)
   Genes: WP_084686851.1

12. DPHAPC140
   CoA + C14:0-Medium-chain length Polyhydroxyalkanoate. => (R)-3-hydroxytetradecanoyl-coa + Medium-chain length Polyhydroxyalkanoate growing.  (cytosol)

13. PHAPC141
   (R)-3-hydroxy-cis-myristol-7-eoyl-CoA + Medium-chain length Polyhydroxyalkanoate growing. => CoA + C14:1-Medium-chain length Polyhydroxyalkanoate.  (cytosol)
   Genes: WP_084686851.1

14. DPHAPC141
   CoA + C14:1-Medium-chain length Polyhydroxyalkanoate. => (R)-3-hydroxy-cis-myristol-7-eoyl-CoA + Medium-chain length Polyhydroxyalkanoate growing.  (cytosol)

15. PHAPC80
   (R)-Hydroxyoctanoyl-CoA + Medium-chain length Polyhydroxyalkanoate growing. => CoA + C8:0-Medium-chain length Polyhydroxyalkanoate.  (cytosol)
   Genes: WP_084686851.1

16. DPHAPC80
   CoA + C8:0-Medium-chain length Polyhydroxyalkanoate. => (R)-Hydroxyoctanoyl-CoA + Medium-chain length Polyhydroxyalkanoate growing.  (cytosol)

Genes: WP_084686851.1, WP_032139232.1

Subsystem: PHAs Metabolism